D-Glutamine and D-glutamate metabolism in Cupriavidus metallidurans CH34
Subsystem of KBase model GCF_000196015.1, a genome-scale metabolic model of Cupriavidus metallidurans CH34. It holds 3 reactions and 3 genes.
The model file names no subsystems; reactions are grouped by the subsystem or pathway that their identifiers have in BiGG, VMH, KEGG or MetaCyc, so a group may be only a fragment of its pathway.

1. UDP-N-acetylmuramate:L-alanine ligase (ADP-forming) (rxn02286_c0), EC 6.3.2.8
   ATP + L-Alanine + UDP-MurNAc => ADP + Phosphate + H+ + UDP-N-acetylmuramoyl-L-alanine  (cytosol)
   Genes: RMET_RS15660

2. UDP-N-acetylmuramoyl-L-alanine:D-glutamate ligase(ADP-forming) (rxn02008_c0), EC 6.3.2.9
   ATP + D-Glutamate + UDP-N-acetylmuramoyl-L-alanine => ADP + Phosphate + H+ + UDP-N-acetylmuramoyl-L-alanyl-D-glutamate  (cytosol)
   Genes: RMET_RS15675

3. glutamate racemase (rxn00193_c0), EC 5.1.1.3
   L-Glutamate <=> D-Glutamate  (cytosol)
   Genes: RMET_RS11420

Genes: RMET_RS15660, RMET_RS15675, RMET_RS11420